blankName (saracardoso/Metabolic_Models): Transport reactions (part 4 of 23)
Organism: Homo sapiens
4034 reactions and 586 genes.

434. MAR06251
   LTD4 [cytosol] → LTD4 [extracellular]
   Evidence: PMID 12883891, 12856180, 11023036, 1554704, 18021224, 4553030, 793184, 8725559, 8781017, 12739169 Closed in the default model.

435. MAR06139
   glutathionyl-leukotriene C4 [cytosol] + HCO3- [cytosol] + LTD4 [extracellular] → glutathionyl-leukotriene C4 [extracellular] + HCO3- [extracellular] + LTD4 [cytosol]
   Genes: SLCO1B1
   Evidence: PMID 14579113, 11076396
   MetaNetX MNXR106130 Closed in the default model.

436. MAR08553
   LTD4 [cytosol] → LTD4 [endoplasmic reticulum]
   MetaNetX MNXR101047 Closed in the default model.

437. MAR06140
   HCO3- [cytosol] + LTD4 [extracellular] + S-glutathionyl-2-4-dinitrobenzene [cytosol] → HCO3- [extracellular] + LTD4 [cytosol] + S-glutathionyl-2-4-dinitrobenzene [extracellular]
   Genes: SLCO1B1
   Evidence: PMID 14579113, 11076396
   MetaNetX MNXR106131 Closed in the default model.

438. MAR06219
   GSH [cytosol] + HCO3- [cytosol] + LTD4 [extracellular] → GSH [extracellular] + HCO3- [extracellular] + LTD4 [cytosol]
   Genes: SLCO2A1
   Evidence: PMID 11076394, 11076396, 14579113
   MetaNetX MNXR106211 Closed in the default model.

439. MAR06138
   bilirubin-bisglucuronoside [extracellular] + HCO3- [cytosol] + S-glutathionyl-ethacrynic acid [cytosol] → bilirubin-bisglucuronoside [cytosol] + HCO3- [extracellular] + S-glutathionyl-ethacrynic acid [extracellular]
   Genes: SLCO1B1
   Evidence: PMID 14579113, 11076396
   MetaNetX MNXR106129 Closed in the default model.

440. MAR08631
   bilirubin-bisglucuronoside [extracellular] + HCO3- [cytosol] → bilirubin-bisglucuronoside [cytosol] + HCO3- [extracellular]
   Genes: SLCO1B1
   MetaNetX MNXR96251 Closed in the default model.

441. MAR06134
   dehydroepiandrosterone sulfate [extracellular] + HCO3- [cytosol] + S-glutathionyl-2-4-dinitrobenzene [cytosol] → dehydroepiandrosterone sulfate [cytosol] + HCO3- [extracellular] + S-glutathionyl-2-4-dinitrobenzene [extracellular]
   Genes: SLCO1B1
   Evidence: PMID 14579113, 11076396
   MetaNetX MNXR106125 Closed in the default model.

442. MAR06249
   dehydroepiandrosterone sulfate [extracellular] → dehydroepiandrosterone sulfate [cytosol]
   Genes: ABCC11 or SLCO2B1
   Evidence: PMID 12883891, 12856180, 11023036, 1554704, 18021224, 4553030, 793184, 8725559, 8781017, 12739169
   MetaNetX MNXR97397 Closed in the default model.

443. MAR08847
   dehydroepiandrosterone sulfate [extracellular] + HCO3- [cytosol] → dehydroepiandrosterone sulfate [cytosol] + HCO3- [extracellular]
   Genes: SLCO1A2 or SLCO1B3 or SLCO1B1 or SLCO2B1
   MetaNetX MNXR97398 Closed in the default model.

444. MAR06130
   estrone 3-sulfate [extracellular] + glutathionyl-leukotriene C4 [cytosol] + HCO3- [cytosol] → estrone 3-sulfate [cytosol] + glutathionyl-leukotriene C4 [extracellular] + HCO3- [extracellular]
   Genes: SLCO1B1
   Evidence: PMID 14579113, 11076396
   MetaNetX MNXR106121 Closed in the default model.

445. MAR06131
   estrone 3-sulfate [extracellular] + HCO3- [cytosol] + S-glutathionyl-2-4-dinitrobenzene [cytosol] → estrone 3-sulfate [cytosol] + HCO3- [extracellular] + S-glutathionyl-2-4-dinitrobenzene [extracellular]
   Genes: SLCO1B1
   Evidence: PMID 14579113, 11076396
   MetaNetX MNXR106122 Closed in the default model.

446. MAR06248
   estrone 3-sulfate [extracellular] → estrone 3-sulfate [cytosol]
   Genes: SLCO2B1
   Evidence: PMID 12883891, 12856180, 11023036, 1554704, 18021224, 4553030, 793184, 8725559, 8781017, 12739169
   MetaNetX MNXR106234 Closed in the default model.

447. MAR07946
   estrone 3-sulfate [extracellular] + 2 Na+ [extracellular] → estrone 3-sulfate [cytosol] + 2 Na+ [cytosol]
   Genes: SLC10A1 or SLC10A2
   MetaNetX MNXR97964 Closed in the default model.

448. Estrone-Sulphate Transport by ABCa8
   ATP [cytosol] + estrone 3-sulfate [extracellular] + H2O [cytosol] → ADP [cytosol] + estrone 3-sulfate [cytosol] + H+ [cytosol] + Pi [cytosol]
   Genes: ABCA8
   Rhea 65957, 65956 Closed in the default model.

449. MAR06124
   arachidonate [extracellular] + HCO3- [cytosol] + S-glutathionyl-2-4-dinitrobenzene [cytosol] → arachidonate [cytosol] + HCO3- [extracellular] + S-glutathionyl-2-4-dinitrobenzene [extracellular]
   Genes: SLCO1B1
   Evidence: PMID 14579113, 11076396
   MetaNetX MNXR106116 Closed in the default model.

450. MAR06218
   arachidonate [extracellular] + GSH [cytosol] + HCO3- [cytosol] → arachidonate [cytosol] + GSH [extracellular] + HCO3- [extracellular]
   Genes: SLCO2A1
   Evidence: PMID 11076394, 11076396, 14579113
   MetaNetX MNXR106210 Closed in the default model.

451. MAR08943, EC 6.2.1.-
   arachidonate [extracellular] + Na+ [extracellular] → arachidonate [cytosol] + Na+ [cytosol]
   Genes: SLC27A6 or SLC27A1 or SLC27A3 or SLC27A4
   MetaNetX MNXR99456 Closed in the default model.

452. Arachidonate (N-C18:1) Transport by FATP
   arachidonate [extracellular] + ATP [cytosol] + CoA [cytosol] → AMP [cytosol] + arachidonyl-CoA [cytosol] + PPi [cytosol]
   Genes: SLC27A1 or SLC27A4

453. MAR03014
   arachidonyl-CoA [cytosol] + ATP [cytosol] + H2O [cytosol] → ADP [cytosol] + arachidonyl-CoA [peroxisome] + H+ [cytosol] + Pi [cytosol]
   Genes: IDH3G or PDZD4 or ABCD1 or SLC6A8 or PNCK or DUSP9 or SSR4 or SRPK3 or BCAP31 or PLXNB3 or L1CAM
   Evidence: PMID 18619829
   MetaNetX MNXR106315 Closed in the default model.

454. Fatty Acid Intracellular Transport, EC 2.3.1.21
   arachidonyl-CoA [cytosol] → arachidonyl-CoA [peroxisome]
   MetaNetX MNXR95917 Closed in the default model.

455. Transport of Lithocholate, Active Transport, EC 6.3.2.11
   ATP [cytosol] + H2O [cytosol] + lithocholate [cytosol] → ADP [cytosol] + H+ [cytosol] + lithocholate [extracellular] + Pi [cytosol]
   Genes: ABCB11 or ABCC3 or ABCC11
   Evidence: PMID 19498215 Closed in the default model.

456. Transport of Lithocholate, Sodium Symport
   lithocholate [cytosol] + Na+ [cytosol] ⇌ lithocholate [extracellular] + Na+ [extracellular]
   Genes: SLC10A1
   Evidence: PMID 19498215

457. MAR08934
   ATP [cytosol] + H2O [cytosol] + prostaglandin E1 [cytosol] → ADP [cytosol] + H+ [cytosol] + Pi [cytosol] + prostaglandin E1 [extracellular]
   Genes: ABCC4
   MetaNetX MNXR103200 Closed in the default model.

458. MAR06191
   HCO3- [cytosol] + prostaglandin E1 [extracellular] + S-glutathionyl-2-4-dinitrobenzene [cytosol] → HCO3- [extracellular] + prostaglandin E1 [cytosol] + S-glutathionyl-2-4-dinitrobenzene [extracellular]
   Genes: SLCO1B1
   Evidence: PMID 14579113, 11076396
   MetaNetX MNXR106182 Closed in the default model.

459. MAR06192
   HCO3- [cytosol] + prostaglandin E1 [extracellular] + S-glutathionyl-ethacrynic acid [cytosol] → HCO3- [extracellular] + prostaglandin E1 [cytosol] + S-glutathionyl-ethacrynic acid [extracellular]
   Genes: SLCO1B1
   Evidence: PMID 14579113, 11076396
   MetaNetX MNXR106183 Closed in the default model.

460. MAR06233
   GSH [cytosol] + HCO3- [cytosol] + prostaglandin E1 [extracellular] → GSH [extracellular] + HCO3- [extracellular] + prostaglandin E1 [cytosol]
   Genes: SLCO2A1
   Evidence: PMID 11076394, 11076396, 14579113
   MetaNetX MNXR106225 Closed in the default model.

461. MAR06268
   prostaglandin E1 [extracellular] → prostaglandin E1 [cytosol]
   Genes: SLCO2A1 or SLCO3A1
   Evidence: PMID 12883891, 12856180, 11023036, 1554704, 18021224, 4553030, 793184, 8725559, 8781017, 12739169
   Rhea 50981, 50980; MetaNetX MNXR106247 Closed in the default model.

462. MAR08933
   HCO3- [cytosol] + prostaglandin E1 [extracellular] → HCO3- [extracellular] + prostaglandin E1 [cytosol]
   Genes: SLCO2A1
   MetaNetX MNXR103199 Closed in the default model.

463. MAR06256
   leukotriene F4 [cytosol] → leukotriene F4 [extracellular]
   Genes: SLC22A10
   Evidence: PMID 12883891, 12856180, 11023036, 1554704, 18021224, 4553030, 793184, 8725559, 8781017, 12739169 Closed in the default model.

464. MAR06158
   HCO3- [cytosol] + leukotriene F4 [extracellular] + S-glutathionyl-2-4-dinitrobenzene [cytosol] → HCO3- [extracellular] + leukotriene F4 [cytosol] + S-glutathionyl-2-4-dinitrobenzene [extracellular]
   Genes: SLCO1B1
   Evidence: PMID 14579113, 11076396
   MetaNetX MNXR106149 Closed in the default model.

465. MAR06159
   HCO3- [cytosol] + leukotriene F4 [extracellular] + S-glutathionyl-ethacrynic acid [cytosol] → HCO3- [extracellular] + leukotriene F4 [cytosol] + S-glutathionyl-ethacrynic acid [extracellular]
   Genes: SLCO1B1
   Evidence: PMID 14579113, 11076396
   MetaNetX MNXR106150 Closed in the default model.

466. MAR06223
   GSH [cytosol] + HCO3- [cytosol] + leukotriene F4 [extracellular] → GSH [extracellular] + HCO3- [extracellular] + leukotriene F4 [cytosol]
   Genes: SLCO2A1
   Evidence: PMID 11076394, 11076396, 14579113
   MetaNetX MNXR106215 Closed in the default model.

467. MAR06255
   leukotriene B4 [cytosol] → leukotriene B4 [extracellular]
   Genes: SLC22A10
   Evidence: PMID 12883891, 12856180, 11023036, 1554704, 18021224, 4553030, 793184, 8725559, 8781017, 12739169 Closed in the default model.

468. MAR06152
   HCO3- [cytosol] + leukotriene B4 [extracellular] + S-glutathionyl-2-4-dinitrobenzene [cytosol] → HCO3- [extracellular] + leukotriene B4 [cytosol] + S-glutathionyl-2-4-dinitrobenzene [extracellular]
   Genes: SLCO1B1
   Evidence: PMID 14579113, 11076396
   MetaNetX MNXR106143 Closed in the default model.

469. MAR01104
   leukotriene B4 [cytosol] ⇌ leukotriene B4 [peroxisome]

470. MAR08915
   leukotriene B4 [cytosol] ⇌ leukotriene B4 [endoplasmic reticulum]
   MetaNetX MNXR101045

471. MAR06153
   HCO3- [cytosol] + leukotriene B4 [extracellular] + S-glutathionyl-ethacrynic acid [cytosol] → HCO3- [extracellular] + leukotriene B4 [cytosol] + S-glutathionyl-ethacrynic acid [extracellular]
   Genes: SLCO1B1
   Evidence: PMID 14579113, 11076396
   MetaNetX MNXR106144 Closed in the default model.

472. MAR06222
   GSH [cytosol] + HCO3- [cytosol] + leukotriene B4 [extracellular] → GSH [extracellular] + HCO3- [extracellular] + leukotriene B4 [cytosol]
   Genes: SLCO2A1
   Evidence: PMID 11076394, 11076396, 14579113
   MetaNetX MNXR106214 Closed in the default model.

473. MAR05443
   ATP [cytosol] + glutathionyl-leukotriene C4 [cytosol] + H2O [cytosol] → ADP [cytosol] + glutathionyl-leukotriene C4 [extracellular] + H+ [cytosol] + Pi [cytosol]
   Genes: ABCC5
   MetaNetX MNXR105501 Closed in the default model.

474. MAR06148
   glutathionyl-leukotriene C4 [cytosol] + HCO3- [cytosol] + leukotriene A4 [extracellular] → glutathionyl-leukotriene C4 [extracellular] + HCO3- [extracellular] + leukotriene A4 [cytosol]
   Genes: SLCO1B1
   Evidence: PMID 14579113, 11076396
   MetaNetX MNXR106139 Closed in the default model.

475. MAR06254
   leukotriene A4 [cytosol] → leukotriene A4 [extracellular]
   Genes: SLC22A10
   Evidence: PMID 12883891, 12856180, 11023036, 1554704, 18021224, 4553030, 793184, 8725559, 8781017, 12739169 Closed in the default model.

476. MAR06149
   HCO3- [cytosol] + leukotriene A4 [extracellular] + S-glutathionyl-2-4-dinitrobenzene [cytosol] → HCO3- [extracellular] + leukotriene A4 [cytosol] + S-glutathionyl-2-4-dinitrobenzene [extracellular]
   Genes: SLCO1B1
   Evidence: PMID 14579113, 11076396
   MetaNetX MNXR106140 Closed in the default model.

477. MAR01094
   leukotriene A4 [cytosol] ⇌ leukotriene A4 [nucleus]

478. MAR08914
   leukotriene A4 [cytosol] → leukotriene A4 [endoplasmic reticulum]
   MetaNetX MNXR101044 Closed in the default model.

479. MAR06150
   HCO3- [cytosol] + leukotriene A4 [extracellular] + S-glutathionyl-ethacrynic acid [cytosol] → HCO3- [extracellular] + leukotriene A4 [cytosol] + S-glutathionyl-ethacrynic acid [extracellular]
   Genes: SLCO1B1
   Evidence: PMID 14579113, 11076396
   MetaNetX MNXR106141 Closed in the default model.

480. MAR06221
   GSH [cytosol] + HCO3- [cytosol] + leukotriene A4 [extracellular] → GSH [extracellular] + HCO3- [extracellular] + leukotriene A4 [cytosol]
   Genes: SLCO2A1
   Evidence: PMID 11076394, 11076396, 14579113
   MetaNetX MNXR106213 Closed in the default model.

481. MAR06154
   glutathionyl-leukotriene C4 [cytosol] + HCO3- [cytosol] + leukotriene E4 [extracellular] → glutathionyl-leukotriene C4 [extracellular] + HCO3- [extracellular] + leukotriene E4 [cytosol]
   Genes: SLCO1B1
   Evidence: PMID 14579113, 11076396
   MetaNetX MNXR106145 Closed in the default model.

482. MAR01086
   leukotriene E4 [cytosol] → leukotriene E4 [extracellular]
   Genes: SLC22A10
   Evidence: PMID 12883891, 12856180, 11023036, 1554704, 18021224, 4553030, 793184, 8725559, 8781017, 12739169 Closed in the default model.

483. MAR06155
   HCO3- [cytosol] + leukotriene E4 [extracellular] + S-glutathionyl-2-4-dinitrobenzene [cytosol] → HCO3- [extracellular] + leukotriene E4 [cytosol] + S-glutathionyl-2-4-dinitrobenzene [extracellular]
   Genes: SLCO1B1
   Evidence: PMID 14579113, 11076396
   MetaNetX MNXR106146 Closed in the default model.

484. MAR01286
   leukotriene E4 [cytosol] → leukotriene E4 [peroxisome]

485. MAR01089
   leukotriene E4 [cytosol] ⇌ leukotriene E4 [nucleus]

486. MAR06156
   HCO3- [cytosol] + leukotriene E4 [extracellular] + S-glutathionyl-ethacrynic acid [cytosol] → HCO3- [extracellular] + leukotriene E4 [cytosol] + S-glutathionyl-ethacrynic acid [extracellular]
   Genes: SLCO1B1
   Evidence: PMID 14579113, 11076396
   MetaNetX MNXR106147 Closed in the default model.

487. MAR06166
   glutathionyl-leukotriene C4 [cytosol] + HCO3- [cytosol] + prostaglandin A2 [extracellular] → glutathionyl-leukotriene C4 [extracellular] + HCO3- [extracellular] + prostaglandin A2 [cytosol]
   Genes: SLCO1B1
   Evidence: PMID 14579113, 11076396
   MetaNetX MNXR106157 Closed in the default model.

488. MAR06260
   prostaglandin A2 [cytosol] → prostaglandin A2 [extracellular]
   Evidence: PMID 12883891, 12856180, 11023036, 1554704, 18021224, 4553030, 793184, 8725559, 8781017, 12739169
   MetaNetX MNXR106239 Closed in the default model.

489. MAR06167
   HCO3- [cytosol] + prostaglandin A2 [extracellular] + S-glutathionyl-2-4-dinitrobenzene [cytosol] → HCO3- [extracellular] + prostaglandin A2 [cytosol] + S-glutathionyl-2-4-dinitrobenzene [extracellular]
   Genes: SLCO1B1
   Evidence: PMID 14579113, 11076396
   MetaNetX MNXR106158 Closed in the default model.

490. Transport of Prostaglandin A2, Lactate Antiport
   L-lactate [extracellular] + prostaglandin A2 [cytosol] ⇌ L-lactate [cytosol] + prostaglandin A2 [extracellular]
   Evidence: PMID 11997326

491. MAR06018
   L-lactate [cytosol] + pyruvate [extracellular] → L-lactate [extracellular] + pyruvate [cytosol]
   Genes: SLC16A8 or SLC16A6 or SLC16A7 or SLC16A3 or SLC16A1 or SLC16A4 or SLC16A5
   Evidence: PMID 12739169
   MetaNetX MNXR105999 Closed in the default model.

492. MAR05998
   H+ [extracellular] + L-lactate [extracellular] → H+ [cytosol] + L-lactate [cytosol]
   Genes: SLC16A8 or SLC16A6 or SLC16A7 or SLC16A3 or SLC16A1 or SLC16A4 or SLC16A5
   Evidence: PMID 12739169, 18305372 Closed in the default model.

493. MAR06033
   acetate [extracellular] + L-lactate [cytosol] → acetate [cytosol] + L-lactate [extracellular]
   Genes: SLC16A8 or SLC16A6 or SLC16A7 or SLC16A3 or SLC16A1 or SLC16A4 or SLC16A5
   Evidence: PMID 12739169
   MetaNetX MNXR106014 Closed in the default model.

494. MAR06032
   acetate [cytosol] + propanoate [extracellular] → acetate [extracellular] + propanoate [cytosol]
   Genes: SLC16A8 or SLC16A6 or SLC16A7 or SLC16A3 or SLC16A1 or SLC16A4 or SLC16A5
   Evidence: PMID 12739169
   MetaNetX MNXR106013 Closed in the default model.

495. MAR06036
   (R)-3-hydroxybutanoate [cytosol] + acetate [extracellular] → (R)-3-hydroxybutanoate [extracellular] + acetate [cytosol]
   Genes: SLC16A8 or SLC16A6 or SLC16A7 or SLC16A3 or SLC16A1 or SLC16A4 or SLC16A5
   Evidence: PMID 12739169
   MetaNetX MNXR106017 Closed in the default model.

496. MAR06034
   acetate [cytosol] + butyrate [extracellular] → acetate [extracellular] + butyrate [cytosol]
   Genes: SLC16A8 or SLC16A6 or SLC16A7 or SLC16A3 or SLC16A1 or SLC16A4 or SLC16A5
   Evidence: PMID 12739169
   MetaNetX MNXR106015 Closed in the default model.

497. MAR06043
   butyrate [cytosol] + propanoate [extracellular] → butyrate [extracellular] + propanoate [cytosol]
   Genes: SLC16A8 or SLC16A6 or SLC16A7 or SLC16A3 or SLC16A1 or SLC16A4 or SLC16A5
   Evidence: PMID 12739169
   MetaNetX MNXR106024 Closed in the default model.

498. MAR06048
   butyrate [extracellular] + L-lactate [cytosol] → butyrate [cytosol] + L-lactate [extracellular]
   Genes: SLC16A8 or SLC16A6 or SLC16A7 or SLC16A3 or SLC16A1 or SLC16A4 or SLC16A5
   Evidence: PMID 12739169
   MetaNetX MNXR106029 Closed in the default model.

499. MAR06051
   butyrate [cytosol] + retinoate [extracellular] → butyrate [extracellular] + retinoate [cytosol]
   Genes: SLC16A8 or SLC16A6 or SLC16A7 or SLC16A3 or SLC16A1 or SLC16A4 or SLC16A5
   Evidence: PMID 12739169
   MetaNetX MNXR106032 Closed in the default model.

500. MAR06052
   (R)-3-hydroxybutanoate [cytosol] + butyrate [extracellular] → (R)-3-hydroxybutanoate [extracellular] + butyrate [cytosol]
   Genes: SLC16A8 or SLC16A6 or SLC16A7 or SLC16A3 or SLC16A1 or SLC16A4 or SLC16A5
   Evidence: PMID 12739169
   MetaNetX MNXR106033 Closed in the default model.

501. Butyrate Mitochondrial Transport via Proton Symport, Reversible
   butyrate [cytosol] + H+ [cytosol] → H+ [mitochondria] + butyrate [mitochondria]
   Genes: SLC16A1
   MetaNetX MNXR96353 Closed in the default model.

502. Butyrate Transport by Smct1
   butyrate [extracellular] + Na+ [extracellular] → butyrate [cytosol] + Na+ [cytosol]
   Genes: SLC5A8 Closed in the default model.

503. Butyrate Transport via Proton Symport, Reversible
   butyrate [extracellular] + H+ [extracellular] → butyrate [cytosol] + H+ [cytosol]
   Genes: SLC16A1
   Evidence: PMID 10510291, 11827462, 12739169, 7835905, 8476015, 9508842, 9649795, 9824713
   MetaNetX MNXR96353 Closed in the default model.

504. MAR06049
   L-lactate [cytosol] + retinoate [extracellular] ⇌ L-lactate [extracellular] + retinoate [cytosol]
   Genes: SLC16A8 or SLC16A6 or SLC16A7 or SLC16A3 or SLC16A1 or SLC16A4 or SLC16A5
   Evidence: PMID 12739169
   MetaNetX MNXR106030

505. MAR06011
   2-hydroxybutyrate [cytosol] + L-lactate [extracellular] → 2-hydroxybutyrate [extracellular] + L-lactate [cytosol]
   Genes: SLC16A8 or SLC16A6 or SLC16A7 or SLC16A3 or SLC16A1 or SLC16A4 or SLC16A5
   Evidence: PMID 12739169
   MetaNetX MNXR105992 Closed in the default model.

506. MAR06038
   formate [extracellular] + L-lactate [cytosol] → formate [cytosol] + L-lactate [extracellular]
   Genes: SLC16A8 or SLC16A6 or SLC16A7 or SLC16A3 or SLC16A1 or SLC16A4 or SLC16A5
   Evidence: PMID 12739169
   MetaNetX MNXR106019 Closed in the default model.

507. MAR06037
   formate [cytosol] + propanoate [extracellular] ⇌ formate [extracellular] + propanoate [cytosol]
   Genes: SLC16A8 or SLC16A6 or SLC16A7 or SLC16A3 or SLC16A1 or SLC16A4 or SLC16A5
   Evidence: PMID 12739169
   MetaNetX MNXR106018

508. MAR06017
   propanoate [cytosol] + pyruvate [extracellular] → propanoate [extracellular] + pyruvate [cytosol]
   Genes: SLC16A8 or SLC16A6 or SLC16A7 or SLC16A3 or SLC16A1 or SLC16A4 or SLC16A5
   Evidence: PMID 12739169
   MetaNetX MNXR105998 Closed in the default model.

509. MAR06010
   2-hydroxybutyrate [cytosol] + propanoate [extracellular] → 2-hydroxybutyrate [extracellular] + propanoate [cytosol]
   Genes: SLC16A8 or SLC16A6 or SLC16A7 or SLC16A3 or SLC16A1 or SLC16A4 or SLC16A5
   Evidence: PMID 12739169
   MetaNetX MNXR105991 Closed in the default model.

510. MAR06044
   propanoate [cytosol] + retinoate [extracellular] → propanoate [extracellular] + retinoate [cytosol]
   Genes: SLC16A8 or SLC16A6 or SLC16A7 or SLC16A3 or SLC16A1 or SLC16A4 or SLC16A5
   Evidence: PMID 12739169
   MetaNetX MNXR106025 Closed in the default model.

511. MAR06042
   L-lactate [cytosol] + propanoate [extracellular] → L-lactate [extracellular] + propanoate [cytosol]
   Genes: SLC16A8 or SLC16A6 or SLC16A7 or SLC16A3 or SLC16A1 or SLC16A4 or SLC16A5
   Evidence: PMID 12739169
   MetaNetX MNXR106023 Closed in the default model.

512. MAR06050
   (R)-3-hydroxybutanoate [cytosol] + L-lactate [extracellular] → (R)-3-hydroxybutanoate [extracellular] + L-lactate [cytosol]
   Genes: SLC16A8 or SLC16A6 or SLC16A7 or SLC16A3 or SLC16A1 or SLC16A4 or SLC16A5
   Evidence: PMID 12739169
   MetaNetX MNXR106031 Closed in the default model.

513. MAR09622
   L-lactate [cytosol] + urate [extracellular] → L-lactate [extracellular] + urate [cytosol]
   Genes: SLC22A12 Closed in the default model.

514. MAR08515
   L-lactate [extracellular] + Na+ [extracellular] → L-lactate [cytosol] + Na+ [cytosol]
   Genes: SLC5A8 Closed in the default model.

515. MAR05411
   H+ [cytosol] + L-lactate [cytosol] → H+ [mitochondria] + L-lactate [mitochondria]
   Genes: SLC16A1
   Evidence: PMID 12811560, 18305372 Closed in the default model.

516. MAR03007
   H+ [cytosol] + L-lactate [cytosol] ⇌ H+ [peroxisome] + L-lactate [peroxisome]
   Genes: SLC16A1
   Evidence: PMID 12739169, 18305372
   MetaNetX MNXR101277

517. Lactate Transport
   L-lactate [peroxisome] → L-lactate [cytosol]
   Evidence: PMID 17173541
   MetaNetX MNXR100999

518. Transport of L-Lactate via Diffusion, Mitochondrial, EC 2.3.1.21
   L-lactate [cytosol] → L-lactate [mitochondria]
   Genes: AQP9
   Evidence: PMID 12096044, 16126913, 9733774
   MetaNetX MNXR100999 Closed in the default model.

519. Transport of 15-Keto-Prostaglandin F2A, Lactate Antiport, EC 3.1.1.4
   L-lactate [extracellular] + 15-Keto-Prostaglandin F2A [cytosol] ⇌ L-lactate [cytosol] + 15-Keto-Prostaglandin F2A [extracellular]
   Evidence: PMID 11997326

520. Transport of Prostaglandin J2, Lactate Antiport
   L-lactate [extracellular] + prostaglandin J2 [cytosol] ⇌ L-lactate [cytosol] + prostaglandin J2 [extracellular]
   Evidence: PMID 11997326

521. Transport of Prostaglandin E3, Lactate Antiport
   L-lactate [extracellular] + prostaglandin E3 [cytosol] ⇌ L-lactate [cytosol] + prostaglandin E3 [extracellular]
   Evidence: PMID 11997326

522. Transport of 6-Oxo-Prostaglandin F1Alpha, Lactate Antiport
   6-oxo-prostaglandin F1alpha [cytosol] + L-lactate [extracellular] ⇌ L-lactate [cytosol] + 6-oxo-prostaglandin F1alpha [extracellular]
   Evidence: PMID 11997326

523. Transport of 15-Deoxy-Pgd2, Antiport with Lactate
   15-deoxy-PGD2 [cytosol] + L-lactate [extracellular] ⇌ L-lactate [cytosol] + 15-deoxy-PGD2 [extracellular]
   Evidence: PMID 11997326

524. MAR06193
   glutathionyl-leukotriene C4 [cytosol] + HCO3- [cytosol] + prostaglandin E3 [extracellular] → glutathionyl-leukotriene C4 [extracellular] + HCO3- [extracellular] + prostaglandin E3 [cytosol]
   Genes: SLCO1B1
   Evidence: PMID 14579113, 11076396
   MetaNetX MNXR106184 Closed in the default model.

525. MAR06269
   prostaglandin E3 [cytosol] → prostaglandin E3 [extracellular]
   Evidence: PMID 12883891, 12856180, 11023036, 1554704, 18021224, 4553030, 793184, 8725559, 8781017, 12739169
   MetaNetX MNXR106248 Closed in the default model.

526. MAR06194
   HCO3- [cytosol] + prostaglandin E3 [extracellular] + S-glutathionyl-2-4-dinitrobenzene [cytosol] → HCO3- [extracellular] + prostaglandin E3 [cytosol] + S-glutathionyl-2-4-dinitrobenzene [extracellular]
   Genes: SLCO1B1
   Evidence: PMID 14579113, 11076396
   MetaNetX MNXR106185 Closed in the default model.

527. Transport of Prostaglandin E3, Intracellular
   prostaglandin E3 [nucleus] ⇌ prostaglandin E3 [cytosol]

528. MAR06195
   HCO3- [cytosol] + prostaglandin E3 [extracellular] + S-glutathionyl-ethacrynic acid [cytosol] → HCO3- [extracellular] + prostaglandin E3 [cytosol] + S-glutathionyl-ethacrynic acid [extracellular]
   Genes: SLCO1B1
   Evidence: PMID 14579113, 11076396
   MetaNetX MNXR106186 Closed in the default model.

529. MAR06234
   GSH [cytosol] + HCO3- [cytosol] + prostaglandin E3 [extracellular] → GSH [extracellular] + HCO3- [extracellular] + prostaglandin E3 [cytosol]
   Genes: SLCO2A1
   Evidence: PMID 11076394, 11076396, 14579113
   MetaNetX MNXR106226 Closed in the default model.

530. MAR05446
   ATP [cytosol] + H2O [cytosol] + urate [cytosol] → ADP [cytosol] + H+ [cytosol] + Pi [cytosol] + urate [extracellular]
   Genes: ABCC4
   Evidence: PMID 16586096
   Rhea 16462, 16461; MetaNetX MNXR105504 Closed in the default model.

531. MAR09198
   urate [extracellular] → urate [cytosol]
   Genes: SLC2A9
   Rhea 60369, 60368 Closed in the default model.

532. Propionate Transport, Diffusion
   propanoate [cytosol] → propanoate [mitochondria]
   Evidence: PMID 8135845
   MetaNetX MNXR103094 Closed in the default model.

533. MAR06045
   (R)-3-hydroxybutanoate [cytosol] + propanoate [extracellular] → (R)-3-hydroxybutanoate [extracellular] + propanoate [cytosol]
   Genes: SLC16A8 or SLC16A6 or SLC16A7 or SLC16A3 or SLC16A1 or SLC16A4 or SLC16A5
   Evidence: PMID 12739169
   MetaNetX MNXR106026 Closed in the default model.

534. Propionate Transport, Diffusion
   propanoate [extracellular] → propanoate [cytosol]
   Evidence: PMID 8135845
   MetaNetX MNXR103094 Closed in the default model.

535. Propionate Transport by Smct1
   Na+ [extracellular] + propanoate [extracellular] → Na+ [cytosol] + propanoate [cytosol]
   Genes: SLC5A8 Closed in the default model.

536. MAR08721
   retinoate [cytosol] → retinoate [extracellular]
   MetaNetX MNXR103426 Closed in the default model.

537. MAR06013
   2-hydroxybutyrate [cytosol] + retinoate [extracellular] → 2-hydroxybutyrate [extracellular] + retinoate [cytosol]
   Genes: SLC16A8 or SLC16A6 or SLC16A7 or SLC16A3 or SLC16A1 or SLC16A4 or SLC16A5
   Evidence: PMID 12739169
   MetaNetX MNXR105994 Closed in the default model.

538. MAR08722
   retinoate [cytosol] → retinoate [endoplasmic reticulum]
   MetaNetX MNXR103426 Closed in the default model.

539. MAR06035
   acetate [cytosol] + retinoate [extracellular] → acetate [extracellular] + retinoate [cytosol]
   Genes: SLC16A8 or SLC16A6 or SLC16A7 or SLC16A3 or SLC16A1 or SLC16A4 or SLC16A5
   Evidence: PMID 12739169
   MetaNetX MNXR106016 Closed in the default model.

540. MAR06040
   formate [cytosol] + retinoate [extracellular] → formate [extracellular] + retinoate [cytosol]
   Genes: SLC16A8 or SLC16A6 or SLC16A7 or SLC16A3 or SLC16A1 or SLC16A4 or SLC16A5
   Evidence: PMID 12739169
   MetaNetX MNXR106021 Closed in the default model.

541. MAR06053
   (R)-3-hydroxybutanoate [cytosol] + retinoate [extracellular] → (R)-3-hydroxybutanoate [extracellular] + retinoate [cytosol]
   Genes: SLC16A8 or SLC16A6 or SLC16A7 or SLC16A3 or SLC16A1 or SLC16A4 or SLC16A5
   Evidence: PMID 12739169
   MetaNetX MNXR106034 Closed in the default model.

542. MAR06529
   chloride [extracellular] + 2 formate [cytosol] → chloride [cytosol] + 2 formate [extracellular]
   Genes: SLC26A4

543. MAR08670
   2 chloride [extracellular] + formate [cytosol] → 2 chloride [cytosol] + formate [extracellular]
   Genes: SLC26A6
   MetaNetX MNXR96763 Closed in the default model.

544. MAR04944
   formate [cytosol] → formate [mitochondria]
   Genes: SLC19A1
   Evidence: PMID 11300510, 16171773, 18288723, 3768436, 911815
   Rhea 29682, 29679; MetaNetX MNXR99620 Closed in the default model.

545. MAR08871
   formate [cytosol] → formate [nucleus]
   Rhea 29682, 29679; MetaNetX MNXR99625 Closed in the default model.

546. MAR04942
   formate [cytosol] ⇌ formate [endoplasmic reticulum]
   Genes: SLC19A1
   Evidence: PMID 11300510, 16171773, 18288723, 3768436, 911815
   Rhea 29682, 29679; MetaNetX MNXR99620

547. MAR05292
   acetate [cytosol] ⇌ acetate [mitochondria]
   Genes: SLC16A12 or SLC16A9 or SLC16A13
   Evidence: PMID 11004451, 911815
   Rhea 27817, 27814; MetaNetX MNXR95429

548. MAR09679
   acetate [peroxisome] ⇌ acetate [cytosol]
   Rhea 27817, 27814

549. MAR08496
   acetate [cytosol] ⇌ acetate [Golgi apparatus]
   Genes: SLC16A12 or SLC16A9 or SLC16A13
   Rhea 27817, 27814; MetaNetX MNXR95431

550. Acetate Mitochondrial Transport via Proton Symport, EC 2.1.1.4
   acetate [cytosol] + H+ [cytosol] → acetate [mitochondria] + H+ [mitochondria]
   Evidence: PMID 10198029, 15755952
   MetaNetX MNXR95429 Closed in the default model.

551. MAR06168
   HCO3- [cytosol] + prostaglandin A2 [extracellular] + S-glutathionyl-ethacrynic acid [cytosol] → HCO3- [extracellular] + prostaglandin A2 [cytosol] + S-glutathionyl-ethacrynic acid [extracellular]
   Genes: SLCO1B1
   Evidence: PMID 14579113, 11076396
   MetaNetX MNXR106159 Closed in the default model.

552. MAR06225
   GSH [cytosol] + HCO3- [cytosol] + prostaglandin A2 [extracellular] → GSH [extracellular] + HCO3- [extracellular] + prostaglandin A2 [cytosol]
   Genes: SLCO2A1
   Evidence: PMID 11076394, 11076396, 14579113
   MetaNetX MNXR106217 Closed in the default model.

553. MAR06169
   glutathionyl-leukotriene C4 [cytosol] + HCO3- [cytosol] + prostaglandin B1 [extracellular] → glutathionyl-leukotriene C4 [extracellular] + HCO3- [extracellular] + prostaglandin B1 [cytosol]
   Genes: SLCO1B1
   Evidence: PMID 14579113, 11076396
   MetaNetX MNXR106160 Closed in the default model.

554. MAR06261
   prostaglandin B1 [cytosol] → prostaglandin B1 [extracellular]
   Genes: SLC22A10
   Evidence: PMID 12883891, 12856180, 11023036, 1554704, 18021224, 4553030, 793184, 8725559, 8781017, 12739169
   MetaNetX MNXR106240 Closed in the default model.

555. MAR06170
   HCO3- [cytosol] + prostaglandin B1 [extracellular] + S-glutathionyl-2-4-dinitrobenzene [cytosol] → HCO3- [extracellular] + prostaglandin B1 [cytosol] + S-glutathionyl-2-4-dinitrobenzene [extracellular]
   Genes: SLCO1B1
   Evidence: PMID 14579113, 11076396
   MetaNetX MNXR106161 Closed in the default model.

556. MAR06171
   HCO3- [cytosol] + prostaglandin B1 [extracellular] + S-glutathionyl-ethacrynic acid [cytosol] → HCO3- [extracellular] + prostaglandin B1 [cytosol] + S-glutathionyl-ethacrynic acid [extracellular]
   Genes: SLCO1B1
   Evidence: PMID 14579113, 11076396
   MetaNetX MNXR106162 Closed in the default model.

557. MAR06226
   GSH [cytosol] + HCO3- [cytosol] + prostaglandin B1 [extracellular] → GSH [extracellular] + HCO3- [extracellular] + prostaglandin B1 [cytosol]
   Genes: SLCO2A1
   Evidence: PMID 11076394, 11076396, 14579113
   MetaNetX MNXR106218 Closed in the default model.

558. MAR06175
   glutathionyl-leukotriene C4 [cytosol] + HCO3- [cytosol] + prostaglandin C1 [extracellular] → glutathionyl-leukotriene C4 [extracellular] + HCO3- [extracellular] + prostaglandin C1 [cytosol]
   Genes: SLCO1B1
   Evidence: PMID 14579113, 11076396
   MetaNetX MNXR106166 Closed in the default model.

559. MAR06263
   prostaglandin C1 [cytosol] → prostaglandin C1 [extracellular]
   Genes: SLC22A10
   Evidence: PMID 12883891, 12856180, 11023036, 1554704, 18021224, 4553030, 793184, 8725559, 8781017, 12739169
   MetaNetX MNXR106242 Closed in the default model.

560. MAR06176
   HCO3- [cytosol] + prostaglandin C1 [extracellular] + S-glutathionyl-2-4-dinitrobenzene [cytosol] → HCO3- [extracellular] + prostaglandin C1 [cytosol] + S-glutathionyl-2-4-dinitrobenzene [extracellular]
   Genes: SLCO1B1
   Evidence: PMID 14579113, 11076396
   MetaNetX MNXR106167 Closed in the default model.

561. MAR06177
   HCO3- [cytosol] + prostaglandin C1 [extracellular] + S-glutathionyl-ethacrynic acid [cytosol] → HCO3- [extracellular] + prostaglandin C1 [cytosol] + S-glutathionyl-ethacrynic acid [extracellular]
   Genes: SLCO1B1
   Evidence: PMID 14579113, 11076396
   MetaNetX MNXR106168 Closed in the default model.

562. MAR06228
   GSH [cytosol] + HCO3- [cytosol] + prostaglandin C1 [extracellular] → GSH [extracellular] + HCO3- [extracellular] + prostaglandin C1 [cytosol]
   Genes: SLCO2A1
   Evidence: PMID 11076394, 11076396, 14579113
   MetaNetX MNXR106220 Closed in the default model.

563. MAR06178
   glutathionyl-leukotriene C4 [cytosol] + HCO3- [cytosol] + prostaglandin C2 [extracellular] → glutathionyl-leukotriene C4 [extracellular] + HCO3- [extracellular] + prostaglandin C2 [cytosol]
   Genes: SLCO1B1
   Evidence: PMID 14579113, 11076396
   MetaNetX MNXR106169 Closed in the default model.

564. MAR06264
   prostaglandin C2 [cytosol] → prostaglandin C2 [extracellular]
   Genes: SLC22A10
   Evidence: PMID 12883891, 12856180, 11023036, 1554704, 18021224, 4553030, 793184, 8725559, 8781017, 12739169
   MetaNetX MNXR106243 Closed in the default model.

565. MAR06179
   HCO3- [cytosol] + prostaglandin C2 [extracellular] + S-glutathionyl-2-4-dinitrobenzene [cytosol] → HCO3- [extracellular] + prostaglandin C2 [cytosol] + S-glutathionyl-2-4-dinitrobenzene [extracellular]
   Genes: SLCO1B1
   Evidence: PMID 14579113, 11076396
   MetaNetX MNXR106170 Closed in the default model.

566. MAR06180
   HCO3- [cytosol] + prostaglandin C2 [extracellular] + S-glutathionyl-ethacrynic acid [cytosol] → HCO3- [extracellular] + prostaglandin C2 [cytosol] + S-glutathionyl-ethacrynic acid [extracellular]
   Genes: SLCO1B1
   Evidence: PMID 14579113, 11076396
   MetaNetX MNXR106171 Closed in the default model.

567. MAR06229
   GSH [cytosol] + HCO3- [cytosol] + prostaglandin C2 [extracellular] → GSH [extracellular] + HCO3- [extracellular] + prostaglandin C2 [cytosol]
   Genes: SLCO2A1
   Evidence: PMID 11076394, 11076396, 14579113
   MetaNetX MNXR106221 Closed in the default model.

568. MAR06181
   glutathionyl-leukotriene C4 [cytosol] + HCO3- [cytosol] + prostaglandin D1 [extracellular] → glutathionyl-leukotriene C4 [extracellular] + HCO3- [extracellular] + prostaglandin D1 [cytosol]
   Genes: SLCO1B1
   Evidence: PMID 14579113, 11076396
   MetaNetX MNXR106172 Closed in the default model.

569. MAR06265
   prostaglandin D1 [cytosol] → prostaglandin D1 [extracellular]
   Genes: SLC22A10
   Evidence: PMID 12883891, 12856180, 11023036, 1554704, 18021224, 4553030, 793184, 8725559, 8781017, 12739169
   MetaNetX MNXR106244 Closed in the default model.

570. MAR06182
   HCO3- [cytosol] + prostaglandin D1 [extracellular] + S-glutathionyl-2-4-dinitrobenzene [cytosol] → HCO3- [extracellular] + prostaglandin D1 [cytosol] + S-glutathionyl-2-4-dinitrobenzene [extracellular]
   Genes: SLCO1B1
   Evidence: PMID 14579113, 11076396
   MetaNetX MNXR106173 Closed in the default model.

571. MAR06183
   HCO3- [cytosol] + prostaglandin D1 [extracellular] + S-glutathionyl-ethacrynic acid [cytosol] → HCO3- [extracellular] + prostaglandin D1 [cytosol] + S-glutathionyl-ethacrynic acid [extracellular]
   Genes: SLCO1B1
   Evidence: PMID 14579113, 11076396
   MetaNetX MNXR106174 Closed in the default model.

572. MAR06230
   GSH [cytosol] + HCO3- [cytosol] + prostaglandin D1 [extracellular] → GSH [extracellular] + HCO3- [extracellular] + prostaglandin D1 [cytosol]
   Genes: SLCO2A1
   Evidence: PMID 11076394, 11076396, 14579113
   MetaNetX MNXR106222 Closed in the default model.

573. MAR06184
   glutathionyl-leukotriene C4 [cytosol] + HCO3- [cytosol] + prostaglandin D2 [extracellular] → glutathionyl-leukotriene C4 [extracellular] + HCO3- [extracellular] + prostaglandin D2 [cytosol]
   Genes: SLCO1B1
   Evidence: PMID 14579113, 11076396
   MetaNetX MNXR106175 Closed in the default model.

574. MAR06187
   glutathionyl-leukotriene C4 [cytosol] + HCO3- [cytosol] + prostaglandin D3 [extracellular] → glutathionyl-leukotriene C4 [extracellular] + HCO3- [extracellular] + prostaglandin D3 [cytosol]
   Genes: SLCO1B1
   Evidence: PMID 14579113, 11076396
   MetaNetX MNXR106178 Closed in the default model.

575. MAR06267
   prostaglandin D3 [cytosol] → prostaglandin D3 [extracellular]
   Genes: SLC22A10
   Evidence: PMID 12883891, 12856180, 11023036, 1554704, 18021224, 4553030, 793184, 8725559, 8781017, 12739169
   MetaNetX MNXR106246 Closed in the default model.

576. MAR06188
   HCO3- [cytosol] + prostaglandin D3 [extracellular] + S-glutathionyl-2-4-dinitrobenzene [cytosol] → HCO3- [extracellular] + prostaglandin D3 [cytosol] + S-glutathionyl-2-4-dinitrobenzene [extracellular]
   Genes: SLCO1B1
   Evidence: PMID 14579113, 11076396
   MetaNetX MNXR106179 Closed in the default model.

577. MAR06189
   HCO3- [cytosol] + prostaglandin D3 [extracellular] + S-glutathionyl-ethacrynic acid [cytosol] → HCO3- [extracellular] + prostaglandin D3 [cytosol] + S-glutathionyl-ethacrynic acid [extracellular]
   Genes: SLCO1B1
   Evidence: PMID 14579113, 11076396
   MetaNetX MNXR106180 Closed in the default model.

578. MAR06232
   GSH [cytosol] + HCO3- [cytosol] + prostaglandin D3 [extracellular] → GSH [extracellular] + HCO3- [extracellular] + prostaglandin D3 [cytosol]
   Genes: SLCO2A1
   Evidence: PMID 11076394, 11076396, 14579113
   MetaNetX MNXR106224 Closed in the default model.